Glycerolipid metabolism in an organism or community that the file does not name
Subsystem of SRR9222047.asm1 (Gibbons-Lab/2021_microbiome_course_data), a genome-scale metabolic model of an organism or community that the file does not name. It holds 3 reactions and 4 genes.
The model file names no subsystems; reactions are grouped by the subsystem or pathway that their identifiers have in BiGG, VMH, KEGG or MetaCyc, so a group may be only a fragment of its pathway.

1. Alcohol dehydrogenase  glycerol  NADP (ALCD19y), EC 1.1.1.2, 1.1.1.21, 1.1.1.372, 1.1.1.72
   D-Glyceraldehyde + H+ + NADPH <=> Glycerol + NADP+  (cytosol)
   Genes: k141_0_64 or k141_25_78
   Rhea 23592, 23593; KEGG R01041; MetaNetX MNXR95711

2. Dihydroxyacetone kinase (DHAK), EC 2.7.1.29
   ATP + Dihydroxyacetone => ADP + Dihydroxyacetone phosphate + H+  (cytosol)
   Genes: k141_0_78
   Rhea 15773, 15774; KEGG R01011; MetaNetX MNXR97361

3. D-Glyceraldehyde dehydrogenase (GLYALDDr), EC 1.2.1.3
   D-Glyceraldehyde + H2O + NAD+ => (R)-Glycerate + 2 H+ + NADH  (cytosol)
   Genes: k141_35_411
   Rhea 30783, 30784; KEGG R01752; MetaNetX MNXR100310